One subsystem of output_orthofinder_from_IAI1 (PaulineGHG/aucomana), a genome-scale metabolic model of an organism or community that the file does not name: 21 reactions and 25 genes.

1. alanyl-tRNA synthetase
   a tRNAAla + ATP + L-alanine → an L-alanyl-[tRNAAla] + diphosphate + AMP  (cytosol)
   Genes: CP000802_1_2824

2. arginyl-tRNA synthetase
   a tRNAArg + L-arginine + ATP → an L-arginyl-[tRNAArg] + diphosphate + AMP  (cytosol)
   Genes: CP000802_1_1965

3. asparaginyl tRNA synthetase
   tRNAAsn + ATP + L-asparagine → an L-asparaginyl-[tRNAAsn] + diphosphate + AMP  (cytosol)
   Genes: CP000802_1_1034

4. aspartyl-tRNA synthetase
   ATP + tRNAasp + L-aspartate → an L-aspartyl-[tRNAasp] + diphosphate + AMP  (cytosol)
   Genes: CP000802_1_1953

5. cysteinyl-tRNA synthetase
   a tRNACys + ATP + L-cysteine → an L-cysteinyl-[tRNACys] + diphosphate + AMP  (cytosol)
   Genes: CP000802_1_0601

6. glutamyl-tRNA synthetase
   ATP + a tRNAglu + L-glutamate → an L-glutamyl-[tRNAGlu] + diphosphate + AMP  (cytosol)
   Genes: (CP000802_1_2526) or (CP000802_1_0724)

7. glutamyl-tRNA synthetase
   a tRNAGln + ATP + L-glutamine → an L-glutaminyl-[tRNAGln] + diphosphate + AMP  (cytosol)
   Genes: CP000802_1_0724

8. glycine tRNA synthetase
   a tRNAGly + glycine + ATP → a glycyl-[tRNAGly] + diphosphate + AMP  (cytosol)
   Genes: (CP000802_1_3764) or (CP000802_1_3765)

9. histidyl tRNA synthetase
   a tRNAHis + ATP + L-histidine → an L-histidyl-[tRNAHis] + diphosphate + AMP  (cytosol)
   Genes: CP000802_1_2651

10. isoleucyl-tRNA synthetase
   a tRNAIle + L-isoleucine + ATP → an L-isoleucyl-[tRNAIle] + diphosphate + AMP  (cytosol)
   Genes: (CP000802_1_0028) or (CP000802_1_0191)

11. leucyl-tRNA synthetase
   a tRNALeu + ATP + L-leucine → an L-leucyl-[tRNALeu] + diphosphate + AMP  (cytosol)
   Genes: CP000802_1_0693

12. lysine tRNA synthetase, inducible
   L-lysine + ATP + a tRNALys → an L-lysyl-[tRNALys] + diphosphate + AMP  (cytosol)
   Genes: (CP000802_1_3044) or (CP000802_1_4369) or (CP000802_1_4398)

13. methionyl-tRNA synthetase
   elongator tRNAMet + ATP + L-methionine → an L-methionyl-[elongator tRNAMet] + diphosphate + AMP  (cytosol)
   Genes: CP000802_1_2239

14. phenylalanine tRNA synthetase
   ATP + a tRNAPhe + L-phenylalanine → an L-phenylalanyl-[tRNAPhe] + diphosphate + AMP  (cytosol)
   Genes: (CP000802_1_1786) or (CP000802_1_1787)

15. prolyl-tRNA synthetase
   a tRNAPro + L-proline + ATP → an L-prolyl-[tRNAPro] + diphosphate + AMP  (cytosol)
   Genes: CP000802_1_0199

16. methionyl-tRNA synthetase
   initiator tRNAMet + L-methionine + ATP → an L-methionyl-[initiator tRNAMet] + diphosphate + AMP  (cytosol)
   Genes: CP000802_1_2239

17. seryl-tRNA synthetase, also charges selenocysteinyl-tRNA with serine
   a tRNAser + L-serine + ATP → an L-seryl-[tRNAser] + diphosphate + AMP  (cytosol)
   Genes: CP000802_1_0995

18. threonyl-tRNA synthetase
   a tRNAThr + L-threonine + ATP → an L-threonyl-[tRNAThr] + diphosphate + AMP  (cytosol)
   Genes: CP000802_1_1793

19. tryptophanyl-tRNA synthetase
   a tRNATrp + ATP + L-tryptophan → AMP + diphosphate + an L-tryptophanyl-[tRNATrp]  (cytosol)
   Genes: CP000802_1_3582

20. tyrosyl-tRNA synthetase
   a tRNATyr + L-tyrosine + ATP → an L-tyrosyl-[tRNATyr] + diphosphate + AMP  (cytosol)
   Genes: CP000802_1_1705

21. valyl-tRNA synthetase
   L-valine + ATP + a tRNAVal → an L-valyl-[tRNAVal] + diphosphate + AMP  (cytosol)
   Genes: CP000802_1_4513

Subsystem: tRNA charging